Glycine, serine and threonine metabolism in Vibrio natriegens
Subsystem of Vibrio-natriegens-CCUG16371-LB-M9 (27410/27410-2020-group-project-group-7_vibrio-natriegens), a genome-scale metabolic model of Vibrio natriegens. It holds 4 reactions and 5 genes.
The model file names no subsystems; reactions are grouped by the subsystem or pathway that their identifiers have in BiGG, VMH, KEGG or MetaCyc, so a group may be only a fragment of its pathway.

- Betaine aldehyde + H2O + NAD+ → Glycine betaine + 2 H+ + NADH in the cytosol. Betaine-aldehyde dehydrogenase (EC 1.2.1.8), encoded by WP_020333793.1 or WP_065303942.1.
- Glycine betaine + L-Homocysteine → L-Methionine + N,N-Dimethylglycine in the cytosol. Betaine-homocysteine S-methyltransferase (EC 2.1.1.5), no gene assigned.
- FAD + H2O + N,N-Dimethylglycine ⇌ FADH2 + Formaldehyde + Sarcosine in the cytosol. DMGDH, no gene assigned.
- 2-Oxobutanoate + CoA + NAD+ → CO2 + NADH + Propanoyl-CoA in the cytosol. 2-Oxobutanoate dehydrogenase, cytosolic, encoded by WP_014234327.1 and WP_014234328.1 and WP_065303660.1.

Genes: WP_020333793.1, WP_065303942.1, WP_014234327.1, WP_014234328.1, WP_065303660.1